One subsystem of iJNP4SB_ME_simplified (SBGlab/PET2PHA), a genome-scale metabolic model of Pseudomonas putida KT2440: 6 reactions and 7 genes.
The model file names no subsystems; reactions are grouped by the subsystem or pathway that their identifiers have in BiGG, VMH, KEGG or MetaCyc, so a group may be only a fragment of its pathway.

1. Nicotinic acid 6 Hydroxylase
   0.5 O2 + Nicotinate → 6_Hydroxynicotinate  (cytosol)
   Genes: PP_3947 and PP_3948

2. 6 hydroxynicotinic acid monooxygenase, EC 1.14.13.114
   2 H + O2 + Nicotinamide adenine dinucleotide reduced + 6_Hydroxynicotinate → H2O + CO2 + NAD+ + 2 5 Dihydroxypyridine  (cytosol)
   Genes: PP_3944

3. 2 5 dihydroxypyridine dioxygenase, EC 1.13.11.9
   O2 + 2 5 Dihydroxypyridine → H + N Formyl maleamic acid  (cytosol)
   Genes: PP_3945

4. N Formyl maleate deformylase, EC 3.5.1.106
   H2O + N Formyl maleamic acid → H + Formate + Maleamate  (cytosol)
   Genes: PP_3943

5. Pyrazinamidase, EC 3.5.1.107
   H2O + Maleamate → Ammonium + Maleate  (cytosol)
   Genes: PP_3941

6. Maleate cis trans isomerase, EC 5.2.1.1
   Maleate ⇌ Fumarate  (cytosol)
   Genes: PP_3942

Genes: PP_3944, PP_3942, PP_3947, PP_3948, PP_3943, PP_3945, PP_3941

Subsystem: Aromatic Compounds Degradation, Nicotinic acid pathway